Pathway: Pyrimidine metabolism - Wolbachia endosymbiont of Ostrinia furnacalis
KEGG pathway wex00240
Organism: Wolbachia endosymbiont of Ostrinia furnacalis (Prokaryotes > Bacteria > Alphaproteobacteria > Wolbachia)
The steps and any description are KEGG's general ones. This genome's genes are matched to them by orthology.
Class: Metabolism > Nucleotide metabolism

[Pyrimidine deoxyribonucleotide biosynthesis, UDP => dTTP (module M00938, complete in this genome)]
Step 1: UDP => dUDP. dUDP + Thioredoxin disulfide + H2O <=> Thioredoxin + UDP (R02018, EC 1.17.4.1). Catalysed by ribonucleoside-diphosphate reductase alpha chain: M1L25_000319; ribonucleoside-diphosphate reductase beta chain: M1L25_000666.
Step 2: dUDP <=> dUTP. ATP + dUDP <=> ADP + dUTP (R02331, EC 2.7.4.6). Catalysed by nucleoside-diphosphate kinase: ndk (M1L25_001085).
Step 3: dUTP => dUMP. dUTP + H2O <=> dUMP + Diphosphate (R02100, EC 3.6.1.23). Catalysed by dUTP diphosphatase: dut (M1L25_000463).
Step 4: dUMP => dTMP. 5,10-Methylenetetrahydrofolate + dUMP + NADPH + H+ <=> Tetrahydrofolate + dTMP + NADP+ (R06613, EC 2.1.1.148). Catalysed by thymidylate synthase (FAD): thyX (M1L25_001097).
Step 5: dTMP => dTDP. ATP + dTMP <=> ADP + dTDP (R02094, EC 2.7.4.9). Catalysed by dTMP kinase: tmk (M1L25_000220).
Step 6: dTDP <=> dTTP. ATP + dTDP <=> ADP + dTTP (R02093, EC 2.7.4.6). Catalysed by nucleoside-diphosphate kinase: ndk.

[Pyrimidine ribonucleotide biosynthesis, UMP => UDP/UTP,CDP/CTP (module M00052, complete in this genome)]
Step 1: UMP <=> UDP. ATP + UMP <=> ADP + UDP (R00158, EC 2.7.4.22). Catalysed by uridylate kinase: pyrH (M1L25_000726).
Step 2: UDP <=> UTP. ATP + UDP <=> ADP + UTP (R00156, EC 2.7.4.6). Catalysed by nucleoside-diphosphate kinase: ndk.
Step 3: UTP => CTP. ATP + UTP + Ammonia <=> ADP + Orthophosphate + CTP (R00571, EC 6.3.4.2). Catalysed by CTP synthase: M1L25_000737. Alternatively: ATP + UTP + L-Glutamine + H2O <=> ADP + Orthophosphate + CTP + L-Glutamate (R00573, EC 6.3.4.2). Catalysed by CTP synthase: M1L25_000737.
Step 4: CTP <=> CDP. ATP + CDP <=> ADP + CTP (R00570, EC 2.7.4.6). Catalysed by nucleoside-diphosphate kinase: ndk.

[Deoxyribonucleotide biosynthesis, ADP/GDP/CDP/UDP => dATP/dGTP/dCTP/dUTP (module M00053, complete in this genome)]
Step 1: ADP => dADP. dADP + Thioredoxin disulfide + H2O <=> Thioredoxin + ADP (R02017, EC 1.17.4.1). Catalysed by ribonucleoside-diphosphate reductase alpha chain: M1L25_000319; ribonucleoside-diphosphate reductase beta chain: M1L25_000666.
Step 2: dADP => dATP. ATP + dADP <=> ADP + dATP (R01137, EC 2.7.4.6). Catalysed by nucleoside-diphosphate kinase: ndk.
Step 3: New starting compound: GDP => dGDP. dGDP + Thioredoxin disulfide + H2O <=> GDP + Thioredoxin (R02019, EC 1.17.4.1). Catalysed by ribonucleoside-diphosphate reductase alpha chain: M1L25_000319; ribonucleoside-diphosphate reductase beta chain: M1L25_000666.
Step 4: dGDP => dGTP. ATP + dGDP <=> ADP + dGTP (R01857, EC 2.7.4.6). Catalysed by nucleoside-diphosphate kinase: ndk.
Step 5: New starting compound: CDP => dCDP. dCDP + Thioredoxin disulfide + H2O <=> Thioredoxin + CDP (R02024, EC 1.17.4.1). Catalysed by ribonucleoside-diphosphate reductase alpha chain: M1L25_000319; ribonucleoside-diphosphate reductase beta chain: M1L25_000666.
Step 6: dCDP <=> dCTP. ATP + dCDP <=> ADP + dCTP (R02326, EC 2.7.4.6). Catalysed by nucleoside-diphosphate kinase: ndk.
Step 7: New starting compound: UDP => dUDP. Reaction R02018 (M1L25_000319, M1L25_000666), as in step 1 of module M00938.
Step 8: dUDP <=> dUTP. Reaction R02331 (ndk), as in step 2 of module M00938.

[De novo pyrimidine biosynthesis, glutamine (+ PRPP) => UMP (module M00051, partly present)]
Step 1: L-Glutamine => Carbamoyl phosphate. 2 ATP + L-Glutamine + HCO3- + H2O <=> 2 ADP + Orthophosphate + L-Glutamate + Carbamoyl phosphate (R00575, EC 6.3.5.5). Catalysed by carbamoyl-phosphate synthase large subunit: carB (M1L25_000214); carbamoyl-phosphate synthase small subunit: carA (M1L25_000333).
Step 2: Carbamoyl phosphate => N-Carbamoyl-L-aspartate. Carbamoyl phosphate + L-Aspartate <=> Orthophosphate + N-Carbamoyl-L-aspartate (R01397, EC 2.1.3.2). Catalysed by aspartate carbamoyltransferase catalytic subunit: M1L25_000973.
Step 3: N-Carbamoyl-L-aspartate <=> (S)-Dihydroorotate. (S)-Dihydroorotate + H2O <=> N-Carbamoyl-L-aspartate (R01993, EC 3.5.2.3). Catalysed by dihydroorotase: M1L25_000655.
Step 4: (S)-Dihydroorotate <=> Orotate. (S)-Dihydroorotate + Quinone <=> Orotate + Hydroquinone (R01868, EC 1.3.5.2). Catalysed by dihydroorotate dehydrogenase: M1L25_000260.
Step 5: Orotate + 5-Phospho-alpha-D-ribose 1-diphosphate <=> Orotidine 5'-phosphate. Orotidine 5'-phosphate + Diphosphate <=> Orotate + 5-Phospho-alpha-D-ribose 1-diphosphate (R01870, EC 2.4.2.10). Catalysed by orotate phosphoribosyltransferase: pyrE (M1L25_000386).
Step 6: Orotidine 5'-phosphate => UMP. Orotidine 5'-phosphate <=> UMP + CO2 (R00965, EC 4.1.1.23). Catalysed by orotidine-5'-phosphate decarboxylase: pyrF (M1L25_000622).

[Further reactions]
  UMP => Uridine. UMP + H2O <=> Uridine + Orthophosphate (R00963, EC 3.1.3.5). Catalysed by 5'/3'-nucleotidase: surE (M1L25_001064).
  dUMP => dUDP. ATP + dUMP <=> ADP + dUDP (R02098, EC 2.7.4.9). Catalysed by dTMP kinase: tmk.
  dUMP => Deoxyuridine. dUMP + H2O <=> Deoxyuridine + Orthophosphate (R02102, EC 3.1.3.5). Catalysed by 5'/3'-nucleotidase: surE.
  dTMP => Thymidine. dTMP + H2O <=> Thymidine + Orthophosphate (R01569, EC 3.1.3.5). Catalysed by 5'/3'-nucleotidase: surE.
  dTTP => dTMP. dTTP + H2O <=> dTMP + Diphosphate (R11323, EC 3.6.1.-). Catalysed by nucleoside triphosphate pyrophosphatase: maf (M1L25_000674).
  UTP => UMP. UTP + H2O <=> UMP + Diphosphate (R00662, EC 3.6.1.-). Catalysed by nucleoside triphosphate pyrophosphatase: maf.
  CTP => CMP. CTP + H2O <=> CMP + Diphosphate (R00515, EC 3.6.1.-). Catalysed by nucleoside triphosphate pyrophosphatase: maf.
  CMP => Cytidine. CMP + H2O <=> Cytidine + Orthophosphate (R00511, EC 3.1.3.5). Catalysed by 5'/3'-nucleotidase: surE.
  dCMP => Deoxycytidine. dCMP + H2O <=> Deoxycytidine + Orthophosphate (R01664, EC 3.1.3.5). Catalysed by 5'/3'-nucleotidase: surE.
  2'-Deoxy-5-hydroxymethylcytidine-5'-diphosphate => 2'-Deoxy-5-hydroxymethylcytidine-5'-triphosphate. 2'-Deoxy-5-hydroxymethylcytidine-5'-diphosphate + ATP <=> 2'-Deoxy-5-hydroxymethylcytidine-5'-triphosphate + ADP (R00139, EC 2.7.4.6). Catalysed by nucleoside-diphosphate kinase: ndk.
  dCTP => dUTP. dCTP + H2O <=> dUTP + Ammonia (R02325, EC 3.5.4.13). Catalysed by dCTP deaminase: M1L25_000721.
  3'-UMP => Uridine. 3'-UMP + H2O <=> Uridine + Orthophosphate (R01877, EC 3.1.3.6). Catalysed by 5'/3'-nucleotidase: surE.
  3'-CMP => Cytidine. 3'-CMP + H2O <=> Cytidine + Orthophosphate (R02370, EC 3.1.3.6). Catalysed by 5'/3'-nucleotidase: surE.

[Modules complete in this genome]
  Pyrimidine ribonucleotide biosynthesis, UMP => UDP/UTP,CDP/CTP (M00052)
  Deoxyribonucleotide biosynthesis, ADP/GDP/CDP/UDP => dATP/dGTP/dCTP/dUTP (M00053)
  Pyrimidine deoxyribonucleotide biosynthesis, UDP => dTTP (M00938)
